One subsystem of iCre1355_mixo (FarukEfe/McMasterU-iGEM-2025-Modelling), a genome-scale metabolic model of Chlamydomonas reinhardtii: 12 reactions and 18 genes.

1. 3-oxoacyl-CoA synthase (18:0), EC 2.3.1.199
   Malonyl-CoA + Palmitoyl-CoA (n-C16:0CoA) → 3-Oxooctadecanoyl-CoA + CoA + CO2  (cytosol)
   Genes: Cre17.g722150.t1.2 or Cre07.g318500.t1.1 or Cre04.g228150.t1.2 or Cre07.g320550.t1.2 or Cre07.g319600.t1.2

2. 3-oxoacyl-CoA reductase (18:0), EC 1.1.1.330
   3-Oxooctadecanoyl-CoA + NADPH + H+ → 3-Hydroxyoctadecanoyl-CoA + NADP+  (cytosol)
   Genes: Cre03.g172000.t1.2 or Cre03.g213313.t1.1 or Cre01.g047600.t1.2

3. 3-hydroxyacyl-CoA dehydratase (18:1(2E)), EC 4.2.1.134, 4.2.1.17
   3-Hydroxyoctadecanoyl-CoA → (2E)-Octadecenoyl-CoA + H2O  (cytosol)
   Genes: Cre03.g208050.t1.2

4. trans-2-enoyl-CoA reductase (18:0) (NADPH), EC 1.3.1, 1.3.1.38, 1.3.1.93
   (2E)-Octadecenoyl-CoA + NADPH + H+ → Stearoyl-CoA (n-C18:0CoA) + NADP+  (cytosol)
   Genes: Cre14.g615050.t1.2

5. stearoyl-CoA delta9-desaturase, EC 1.14.19.1
   Stearoyl-CoA (n-C18:0CoA) + 2 Ferrocytochrome b5 + O2 + 2 H+ → (9Z)-octadecenoyl-coa + 2 Ferricytochrome b5 + 2 H2O  (cytosol)
   Genes: Cre13.g574800.t1.2 or Cre13.g574800.t2.1 or Cre13.g586550.t1.2 or Cre16.g659250.t1.2 or Cre16.g659300.t1.1 or Cre16.g659350.t1.2

6. fatty-acyl-CoA hydrolase (18:1(9Z))
   (9Z)-octadecenoyl-coa + H2O → CoA + octadecenoate (18:1(9Z)) + H+  (cytosol)
   Genes: Cre01.g037350.t1.1 or Cre16.g683350.t1.2

7. stearoyl-CoA hydrolase, EC 3.1.2.2
   Stearoyl-CoA (n-C18:0CoA) + H2O → CoA + octadecanoate (n-C18:0) + H+  (cytosol)
   Genes: Cre01.g037350.t1.1 or Cre16.g683350.t1.2

8. palmitoyl-CoA hydrolase (16:0), EC 3.1.2.2, 3.1.2.22
   Palmitoyl-CoA (n-C16:0CoA) + H2O → CoA + Hexadecanoate (n-C16:0) + H+  (cytosol)
   Genes: Cre01.g037350.t1.1 or Cre16.g683350.t1.2

9. linoleoyl-CoA hydrolase (18:2(9Z,12Z)), EC 3.1.2, 3.1.2.2
   linoleic coenzyme A + H2O → CoA + linoleic acid (all cis C18:2) n-6 + H+  (cytosol)
   Genes: Cre01.g037350.t1.1 or Cre16.g683350.t1.2

10. alpha-Linolenoyl-CoA hydrolase (18:3(9Z,12Z,15Z)), EC 3.1.2.2
   alpha-Linolenoyl-CoA + H2O → CoA + alpha-Linolenic acid, C18:3, n-3 + H+  (cytosol)
   Genes: Cre01.g037350.t1.1 or Cre16.g683350.t1.2

11. Linoleoyl-CoA, hydrogen-donor:oxygen oxidoreductase
   linoleic coenzyme A + NADH + O2 + H+ → gamma-linolenoyl-CoA + NAD+ + 2 H2O  (cytosol)
   Genes: Cre01.g037350.t1.1 or Cre16.g683350.t1.2

12. gamma-Linolenoyl-CoA hydrolase (18:3(6Z,9Z,12Z)), EC 3.1.2.2
   gamma-linolenoyl-CoA + H2O → CoA + gamma-linolenic acid + H+  (cytosol)
   Genes: Cre01.g037350.t1.1 or Cre16.g683350.t1.2

Subsystem: Biosynthesis of unsaturated fatty acids